One subsystem of AGORA2 Bacillus cereus VD022, a genome-scale metabolic model of Bacillus cereus VD022, version 2.01: 4 reactions and 1 gene.

reaction | equation | compartment | EC | gene rule | PMID
GD1b synthase | CMP-N-acetyl-beta-neuraminate(2-) + ganglioside GM1 ⇌ CMP + GD1b + H+ | cytosol | - | IC1_RS03790 | -
GD2 synthase | N-Acetyl-D-galactosaminyl-1,4-beta-N-acetylneuraminyl-2,3-alpha-D- galactosyl-1,4-beta-D-glucosylceramide + CMP-N-acetyl-beta-neuraminate(2-) ⇌ CMP + GD2 + H+ | cytosol | - | IC1_RS03790 | -
GQ1 synthase | CMP-N-acetyl-beta-neuraminate(2-) + GT1a ⇌ CMP + GQ1 + H+ | cytosol | - | IC1_RS03790 | -
GT1b synthase | CMP-N-acetyl-beta-neuraminate(2-) + N-acetylneuraminosyl-D-galactosyl-N-acetyl-D-galactosaminyl-(N-acetylneuraminosyl)-D-galactosyl-D-glucosylceramide dianion ⇌ CMP + GT1b + H+ | cytosol | - | IC1_RS03790 | -

Subsystem: O-glycan degradation